One subsystem of Model Exported from COBRA Toolbox (emilpaulitz/PCM), a genome-scale metabolic model of an organism or community that the file does not name: 10 reactions and 13 genes.

reaction | equation | compartment | EC | gene rule | PMID
2-(Nomega-L-arginino)succinate arginine-lyase (fumarate-forming) | N-(L-Arginino)succinate <=> L-Arginine + 2 H+, proton + Fumarate | chloroplast | 4.3.2.1 | ATJea_5G19300 | -
N2-Acetyl-L-ornithine:L-glutamate N-acetyltransferase | Glutamate + H+, proton + N-Acetylornithine => L-Ornithine + N-Acetyl-L-glutamate | chloroplast | 2.3.1.35 | ATJea_2G36440 | -
Carbamoyl-phosphate:L-ornithine carbamoyltransferase | L-Ornithine + Carbamoyl phosphate <=> Orthophosphate + L-Citrulline | chloroplast | 2.1.3.3 | ATJea_1G67630 | -
L-Citrulline:L-aspartate ligase (AMP-forming) | Adenosine 5-triphosphate + Aspartate + L-Citrulline => Diphosphate, Pyrophosphate + Adenosine 5-monophosphate + N-(L-Arginino)succinate | chloroplast | 6.3.4.5 | ATJea_4G31660 | -
ATP:N-acetyl-L-glutamate 5-phosphotransferase | Adenosine 5-triphosphate + H+, proton + N-Acetyl-L-glutamate <=> Adenosine 5-diphosphate + N-Acetyl-L-glutamate 5-phosphate | chloroplast | 2.7.2.8 | ATJea_3G52860 | -
N-acetyl-L-glutamate-5-semialdehyde:NADP+ 5-oxidoreductase (phosphrylating) | NADP+ + Orthophosphate + H+, proton + N-Acetyl-L-glutamate 5-semialdehyde <=> NADPH + N-Acetyl-L-glutamate 5-phosphate | chloroplast | 1.2.1.38 | ATJea_2G19800 | -
acetyl-CoA:L-glutamate N-acetyltransferase | [FA0705] CoA 2:0 [Acetyl coenzyme A] + Glutamate + H+, proton <=> CoA + N-Acetyl-L-glutamate | chloroplast | 2.3.1.1 | At2g22910 or At2g37500 or At4g37670 | -
N2-Acetyl-L-ornithine:2-oxoglutarate aminotransferase | alpha-Ketoglutarate, 2-Oxoglutarate + H+, proton + N-Acetylornithine <=> Glutamate + N-Acetyl-L-glutamate 5-semialdehyde | chloroplast | 2.6.1.11 | ATJea_1G72720 | -
Gln synthetase | Adenosine 5-triphosphate + Ammonia + Glutamate => Adenosine 5-diphosphate + Orthophosphate + Glutamine + H+, proton | chloroplast | 6.3.1.2 | ATJea_5G35950 | -
CBP synthase | H2O, water + 2 Adenosine 5-triphosphate + Glutamine + Bicarbonate => 2 Adenosine 5-diphosphate + Orthophosphate + Glutamate + 2 H+, proton + Carbamoyl phosphate | chloroplast | 6.3.5.5 | ATJea_1G36610 and ATJea_3G36750 | -

Genes: ATJea_5G19300, ATJea_1G67630, ATJea_4G31660, ATJea_2G36440, ATJea_1G72720, ATJea_3G52860, ATJea_2G19800, ATJea_1G36610, ATJea_3G36750, ATJea_5G35950, At2g22910, At2g37500, At4g37670

Subsystem: MetaCyc:L-arginine biosynthesis II (acetyl cycle)